Tepidimicrobiaceae_MAG_03_testmultiplegenomes (TheMEMOLab/SalmonMicrobialGenomeAtlas_SMGA): Nucleotide salvage pathway
Organism: an organism or community that the file does not name
4 reactions and 5 genes.

1. Adenine Phosphoribosyltransferase (ADPT), EC 2.4.2.7, 2.4.2.8
   Adenine + 5-Phospho-alpha-D-ribose 1-diphosphate => AMP + Diphosphate  (cytosol)
   Genes: Tepidimicrobiaceae_MAG_03__testmultiplegenomes.RAST.CDS.191

2. Guanine Phosphoribosyltransferase (GUAPRT), EC 2.4.2.22, 2.4.2.7, 2.4.2.8
   Guanine + 5-Phospho-alpha-D-ribose 1-diphosphate => GMP + Diphosphate  (cytosol)
   Genes: Tepidimicrobiaceae_MAG_03__testmultiplegenomes.RAST.CDS.1087 or Tepidimicrobiaceae_MAG_03__testmultiplegenomes.RAST.CDS.1172

3. Hypoxanthine Phosphoribosyltransferase (Hypoxanthine) (HXPRT), EC 2.4.2.8
   Hypoxanthine + 5-Phospho-alpha-D-ribose 1-diphosphate => IMP + Diphosphate  (cytosol)
   Genes: Tepidimicrobiaceae_MAG_03__testmultiplegenomes.RAST.CDS.1087 or Tepidimicrobiaceae_MAG_03__testmultiplegenomes.RAST.CDS.1172

4. uracil phosphoribosyltransferase (UPPRT), EC 2.4.2.9
   5-Phospho-alpha-D-ribose 1-diphosphate + uracil => Diphosphate + UMP  (cytosol)
   Genes: Tepidimicrobiaceae_MAG_03__testmultiplegenomes.RAST.CDS.900 and Tepidimicrobiaceae_MAG_03__testmultiplegenomes.RAST.CDS.118